Pathway: Nucleotide excision repair - Methanosarcina siciliae HI350
KEGG pathway msz03420
Organism: Methanosarcina siciliae HI350 (Prokaryotes > Archaea > Methanobacteriota > Methanosarcina)
Genes are placed on KEGG's reference pathway by orthology. The organism may not use every step.
Class: Genetic Information Processing > Replication and repair

[Genes]
MSSIH_2316: Excinuclease ABC subunit A [K03701]
MSSIH_2318: Excinuclease ABC subunit B [K03702]
MSSIH_2317: Excinuclease ABC subunit C [K03703]
MSSIH_0280: DNA repair helicase [K10844; EC 5.6.2.3]
MSSIH_0021: Replication factor A (ssDNA-binding protein) [K07466]
MSSIH_0079: DNA polymerase sliding clamp protein PCNA [K04802]
MSSIH_2734: ATP-dependent DNA ligase [K10747; EC 6.5.1.1, 6.5.1.6, 6.5.1.7]
